One subsystem of AGORA2 Campylobacter coli 1417, a genome-scale metabolic model of Campylobacter coli 1417, version 2.01: 19 reactions and 8 genes.

1. S-adenosylmethione:2-demthylmenaquinone methyltransferase (menaquinone 8)
   2-Demethylmenaquinone 8 + S-Adenosyl-L-methionine <=> S-Adenosyl-L-homocysteine + H+ + Menaquinone 8  (cytosol)
   Genes: 887293.3.989.peg

2. Chorismate dehydratase
   chorismate => 3-[(1-Carboxyvinyl)oxy]benzoate + H2O  (cytosol)
   Genes: 887293.3.603.peg

3. Aminodeoxyfutalosine synthase
   3-[(1-Carboxyvinyl)oxy]benzoate + S-Adenosyl-L-methionine + H2O => 6-Amino-6-deoxyfutalosine + Bicarbonate + L-methionine  (cytosol)
   Genes: 887293.3.701.peg

4. Aminodeoxyfutalosine deaminase
   6-Amino-6-deoxyfutalosine + H2O => Futalosinate + Ammonium  (cytosol)
   Genes: 887293.3.1615.peg

5. Futalosine hydrolase
   Futalosinate + H2O => Dehypoxanthine futalosinate + Hypoxanthine  (cytosol)
   Genes: 887293.3.1615.peg

6. Dehypoxanthine futalosine:S-adenosyl-L-methionine oxidoreductase (cyclizing)
   S-Adenosyl-L-methionine + Dehypoxanthine futalosinate => Cyclic dehypoxanthine futalosine + 5-Deoxyadenosine + H+ + L-methionine  (cytosol)
   Genes: 887293.3.7.peg

7. 1,4-dihydroxy-6-naphthoate synthase (predicted reaction)
   Cyclic dehypoxanthine futalosine => 1,4-dihydroxy-6-naphthoate + D-Glyceraldehyde  (cytosol)
   Genes: 887293.3.257.peg

8. 1,4-dihydroxy-6-naphthoate octaprenyltransferase (predicted reaction)
   1,4-dihydroxy-6-naphthoate + H+ + all-trans-Octaprenyl diphosphate => 2-Demethylmenaquinol 8 + CO2 + Diphosphate  (cytosol)
   Genes: 887293.3.842.peg or 887293.3.1345.peg

9. S-adenosylmethione:2-demthylmenaquinole methyltransferase (menaquinone 8), EC 2.1.1.163
   2-Demethylmenaquinol 8 + S-Adenosyl-L-methionine => S-Adenosyl-L-homocysteine + H+ + Menaquinol 8  (cytosol)

10. Aminodeoxyfutalosine nucleosidase
   6-Amino-6-deoxyfutalosine + H2O => Adenine + Dehypoxanthine futalosinate + H+  (cytosol)
   Genes: 887293.3.1615.peg

11. Chorismate pyruvate lyase, EC 4.1.3.40
   chorismate => 4-hydroxybenzoate + Pyruvate  (cytosol)

12. Hydroxybenzoate octaprenyltransferase, EC 2.5.1.39
   4-hydroxybenzoate + all-trans-Octaprenyl diphosphate => 3-Octaprenyl-4-hydroxybenzoate + Diphosphate  (cytosol)

13. Octaprenyl-hydroxybenzoate decarboxylase, EC 4.1.1.-
   3-Octaprenyl-4-hydroxybenzoate + H+ => 2-Octaprenylphenol + CO2  (cytosol)

14. 2-Octaprenylphenol hydroxylase (anaerobic)
   2-Octaprenylphenol + 2 ATP + 3 H2O + NAD+ => 2-Octaprenyl-6-hydroxyphenol + 2 ADP + 3 H+ + NADH + 2 phosphate  (cytosol)

15. 2-octaprenyl-6-hydroxyphenol methylase, EC 2.1.1.222, 2.1.1.64
   2-Octaprenyl-6-hydroxyphenol + S-Adenosyl-L-methionine => 2-Octaprenyl-6-methoxyphenol + S-Adenosyl-L-homocysteine + H+  (cytosol)

16. 2-octaprenyl-6-methoxyphenol hydroxylase (anaerobic), EC 1.14.13.-
   2-Octaprenyl-6-methoxyphenol + 2 ATP + 3 H2O + NAD+ => 2-Octaprenyl-6-methoxy-1,4-benzoquinol + 2 ADP + 3 H+ + NADH + 2 phosphate  (cytosol)

17. 2-Octaprenyl-6-methoxy-benzoquinol methylase, EC 2.1.1.201
   2-Octaprenyl-6-methoxy-1,4-benzoquinol + S-Adenosyl-L-methionine => 2-Octaprenyl-3-methyl-6-methoxy- 1,4-benzoquinol + S-Adenosyl-L-homocysteine + H+  (cytosol)

18. 2-Octaprenyl-3-methyl-6-methoxy-1,4-benzoquinol hydroxylase (anaerobic), EC 1.14.13.-
   2-Octaprenyl-3-methyl-6-methoxy- 1,4-benzoquinol + 2 ATP + 3 H2O + NAD+ => 2-Octaprenyl-3-methyl-5-hydroxy-6-methoxy-1,4-benzoquinol + 2 ADP + 3 H+ + NADH + 2 phosphate  (cytosol)

19. 3-Dimethylubiquinonol 3-methyltransferase, EC 2.1.1.64
   2-Octaprenyl-3-methyl-5-hydroxy-6-methoxy-1,4-benzoquinol + S-Adenosyl-L-methionine => S-Adenosyl-L-homocysteine + H+ + Ubiquinol-8  (cytosol)

Genes: 887293.3.1615.peg, 887293.3.701.peg, 887293.3.989.peg, 887293.3.603.peg, 887293.3.842.peg, 887293.3.1345.peg, 887293.3.257.peg, 887293.3.7.peg

Subsystem: Ubiquinone and other terpenoid-quinone biosynthesis